One subsystem of AGORA2 Streptococcus agalactiae GB00111, a genome-scale metabolic model of Streptococcus agalactiae GB00111, version 2.01: 18 reactions and 29 genes.

reaction | equation | compartment | EC | gene rule | PMID
Hexosaminidase | N,N-diacetylchitobiose + Water <=> 2 N-acetyl-D-glucosamine | cytosol | 3.2.1.52 | SAG0311_RS119355 or SAG0311_RS119820 | -
N-Acetylglucosamine Kinase | N-acetyl-D-glucosamine + ATP => N-acetyl-D-glucosamine 6-phosphate(2-) + ADP + proton | cytosol | 2.7.1.59 | - | -
Phosphoacetylglucosamine Mutase | N-acetyl-D-glucosamine 6-phosphate(2-) <=> N-Acetyl-D-glucosamine 1-phosphate | cytosol | 5.4.2.3 | WP_000077168.1_A or WP_000077169.1 or SAG0311_RS120885 or SAG0311_RS118555 or SAG0311_RS117040 or WP_000077168.1_B | -
UDP-N-Acetylglucosamine Diphosphorylase | N-Acetyl-D-glucosamine 1-phosphate + proton + UTP => Diphosphate + UDP-N-acetyl-alpha-D-glucosamine(2-) | cytosol | 2.7.7.23 | 1154902.3.124_5_4.peg | -
UDP-N-acetylglucosamine 2-epimerase | UDP-N-acetyl-alpha-D-glucosamine(2-) <=> UDP-N-acetyl-D-mannosamine | cytosol | 5.1.3.14 | SAG0311_RS116330 or WP_000717640.1 | -
beta-1,4-N-acetylmannosaminyltransferase | UDP-N-acetyl-D-mannosamine + Undecaprenyl diphospho N-acetyl-glucosamine <=> N-Acetyl-beta-D-mannosaminyl-1,4-N-acetyl-D- glucosaminyldiphosphoundecaprenol + proton + UDP | cytosol | 2.4.1.187 | - | -
UDP-N-acetyl-D-glucosamine 2-epimerase (Hydrolysis) | Water + UDP-N-acetyl-alpha-D-glucosamine(2-) <=> N-acetyl-D-mannosamine + proton + UDP | cytosol | 3.2.1.183, 5.1.3.14, 5.1.3.7 | WP_000717640.1 or SAG0311_RS116330 | -
N-acetylneuraminate synthase | N-acetyl-D-mannosamine + Water + Phosphoenolpyruvate => N-acetylneuraminate + hydrogenphosphate | cytosol | 2.5.1.56, 4.1.3.19 | SAG0311_RS116335 or WP_000262516.1 | -
N-Acetylneuraminate lyase | N-acetylneuraminate => N-acetyl-D-mannosamine + Pyruvate | cytosol | 4.1.3.3 | (SAG0311_RS118015 or WP_000654095.1) or (WP_000654095.1 or SAG0311_RS118015) | -
N-Acetyl-D-Mannosamine Kinase | N-acetyl-D-mannosamine + ATP => N-acetyl-D-mannosamine 6-phosphate(2-) + ADP + proton | cytosol | 2.7.1.60 | SAG0311_RS118010 | -
N-acetylmannosamine 6-phosphate epimerase | N-acetyl-D-mannosamine 6-phosphate(2-) <=> N-acetyl-D-glucosamine 6-phosphate(2-) | cytosol | 5.1.3.9 | WP_001120331.1 or SAG0311_RS118045 | -
N-Acetylglucosamine-6-Phosphate Deacetylase | N-acetyl-D-glucosamine 6-phosphate(2-) + Water => Acetate + D-Glucosamine 6-phosphate | cytosol | 3.5.1.25 | WP_000170466.1 or SAG0311_RS111355 | -
Glucosamine-6-Phosphate Deaminase | D-Glucosamine 6-phosphate + Water => D-Fructose 6-phosphate + Ammonium | cytosol | 3.5.99.6 | SAG0311_RS117430 or WP_001263965.1 | -
Glutamine-Fructose-6-Phosphate Transaminase | D-Fructose 6-phosphate + L-glutamine => D-Glucosamine 6-phosphate + L-glutamate | cytosol | 2.6.1.16 | 1154902.3.1186.peg | -
CMP Sialic Acid Synthase | N-acetylneuraminate + CTP => CMP-N-acetyl-beta-neuraminate(2-) + Diphosphate | cytosol | 2.7.7.43 | SAG0311_RS116320 | -
UDP-N-Acetylglucosamine 4-Epimerase | UDP-N-acetyl-alpha-D-glucosamine(2-) <=> UDP-N-acetyl-D-galactosamine(2-) | cytosol | 5.1.3.7 | SAG0311_RS116445 | -
UDP-N-acetylglucosamine 1-carboxyvinyltransferase (EC 2.5.1.7) | Phosphoenolpyruvate + UDP-N-acetyl-alpha-D-glucosamine(2-) <=> hydrogenphosphate + UDP-N-acetyl-3-O-(1-carboxyvinyl)-D-glucosamine | cytosol | 2.5.1.7 | WP_000357880.1 or SAG0311_RS117115 or SAG0311_RS117225 or WP_001226243.1 | -
UDPglucosamine 4-epimerase | UDP-glucosamine <=> UDP-galactosamine | cytosol | - | SAG0311_RS116445 | -

Subsystem: Aminosugar metabolism